Propanoate metabolism in Blautia nov ERR2221170
Subsystem of AGORA2 Blautia nov ERR2221170, a genome-scale metabolic model of Blautia nov ERR2221170, version 2.01. It holds 5 reactions and 15 genes.

- (S)-propane-1,2-diol -> H2O + Propanal in the cytosol. S Propane 1 2 diol dehydratase (EC 4.2.1.28), encoded by ERR2221170.contigs.RAST.CDS.2419 or (ERR2221170.contigs.RAST.CDS.2415 or ERR2221170.contigs.RAST.CDS.2418).
- Acetoacetate + ATP + CoA -> Acetoacetyl-CoA + AMP + Diphosphate in the cytosol. Acetoacetyl Coenzyme A:Acetate Coa-Transferase (EC 6.2.1.16), encoded by ERR2221170.contigs.RAST.CDS.182 and unknown gene.
- 2-Oxobutanoate + CoA -> Formate + Propanoyl-CoA in the cytosol. 2-Oxobutanoate formate lyase (EC 2.3.1.54), encoded by ERR2221170.contigs.RAST.CDS.1371 or ERR2221170.contigs.RAST.CDS.2975 or ERR2221170.contigs.RAST.CDS.474 or ERR2221170.contigs.RAST.CDS.676 or ERR2221170.contigs.RAST.CDS.1370 or ERR2221170.contigs.RAST.CDS.2566 or ERR2221170.contigs.RAST.CDS.2435 or ERR2221170.contigs.RAST.CDS.1333.
- phosphate + Propanoyl-CoA -> CoA + Propanoyl phosphate in the cytosol. Phosphate acetyltransferase (EC 2.3.1.8), encoded by ERR2221170.contigs.RAST.CDS.776.
- ADP + Propanoyl phosphate <-> ATP + Propionate in the cytosol. Propionate kinase (EC 2.7.2.1), encoded by ERR2221170.contigs.RAST.CDS.775 or ERR2221170.contigs.RAST.CDS.63.

Genes: ERR2221170.contigs.RAST.CDS.2419, ERR2221170.contigs.RAST.CDS.2415, ERR2221170.contigs.RAST.CDS.2418, ERR2221170.contigs.RAST.CDS.182, ERR2221170.contigs.RAST.CDS.1371, ERR2221170.contigs.RAST.CDS.2975, ERR2221170.contigs.RAST.CDS.474, ERR2221170.contigs.RAST.CDS.676, ERR2221170.contigs.RAST.CDS.1370, ERR2221170.contigs.RAST.CDS.2566, ERR2221170.contigs.RAST.CDS.2435, ERR2221170.contigs.RAST.CDS.1333, ERR2221170.contigs.RAST.CDS.775, ERR2221170.contigs.RAST.CDS.63, ERR2221170.contigs.RAST.CDS.776